Transport in an organism or community that the file does not name
Subsystem of P2_F2 (Mvgnu/glyclact), a genome-scale metabolic model of an organism or community that the file does not name. It holds 149 reactions and 130 genes.
The model file names no subsystems; reactions are grouped by the subsystem or pathway that their identifiers have in BiGG, VMH, KEGG or MetaCyc, so a group may be only a fragment of its pathway.

1. 2 Phosphoglycolate transport inout via proton symport
   2-Phosphoglycolate [extracellular space] + H+ [extracellular space] <-> 2-Phosphoglycolate [cytosol] + H+ [cytosol]

2. 4-hydroxy-L-threonine transport
   4-Hydroxy-L-threonine [extracellular space] <-> 4-Hydroxy-L-threonine [periplasm]
   Genes: GBIGEBHN_00655 or GBIGEBHN_00834

3. N-Acetyl-D-glucosamine transport via PEP:Pyr PTS
   N-Acetyl-D-glucosamine [extracellular space] + Phosphoenolpyruvate [cytosol] -> N-Acetyl-D-glucosamine 6-phosphate [cytosol] + Pyruvate [cytosol]
   Genes: GBIGEBHN_00133 or GBIGEBHN_02275 or (GBIGEBHN_00133 and GBIGEBHN_02275)

4. Galactose transport via PTS
   D-Galactose [extracellular space] + Phosphoenolpyruvate [cytosol] <-> D-Galactose 6-phosphate [cytosol] + Pyruvate [cytosol]
   Genes: GBIGEBHN_02275 and GBIGEBHN_04278

5. Dipeptide transport via ABC system ala-gln
   Ala-Gln [extracellular space] + ATP [cytosol] + H2O [cytosol] -> ADP [cytosol] + Ala-Gln [cytosol] + H+ [cytosol] + Phosphate [cytosol]

6. Dipeptide transport via ABC system ala-gly
   L-alanylglycine [extracellular space] + ATP [cytosol] + H2O [cytosol] -> ADP [cytosol] + L-alanylglycine [cytosol] + H+ [cytosol] + Phosphate [cytosol]

7. Dipeptide transport via ABC system ala-his
   Ala-His [extracellular space] + ATP [cytosol] + H2O [cytosol] -> ADP [cytosol] + Ala-His [cytosol] + H+ [cytosol] + Phosphate [cytosol]

8. Dipeptide transport via ABC system ala-leu
   Ala-Leu [extracellular space] + ATP [cytosol] + H2O [cytosol] -> ADP [cytosol] + Ala-Leu [cytosol] + H+ [cytosol] + Phosphate [cytosol]

9. Dipeptide transport via ABC system ala-thr
   Ala-L-Thr-L [extracellular space] + ATP [cytosol] + H2O [cytosol] -> ADP [cytosol] + Ala-L-Thr-L [cytosol] + H+ [cytosol] + Phosphate [cytosol]

10. L-alanine transport via ABC system
   L-Alanine [extracellular space] + ATP [cytosol] + H2O [cytosol] -> ADP [cytosol] + L-Alanine [cytosol] + H+ [cytosol] + Phosphate [cytosol]
   Genes: GBIGEBHN_00294 or GBIGEBHN_00739 or GBIGEBHN_00907 or GBIGEBHN_01507

11. Arbutin transport via PEPPyr PTS
   Arbutin [extracellular space] + Phosphoenolpyruvate [cytosol] -> Arbutin 6-phosphate [cytosol] + Pyruvate [cytosol]
   Genes: GBIGEBHN_02275 or (GBIGEBHN_00133 and GBIGEBHN_02275)

12. L-arabinose transport via proton symport
   L-Arabinose [extracellular space] + H+ [extracellular space] -> L-Arabinose [cytosol] + H+ [cytosol]
   Genes: GBIGEBHN_02285 or GBIGEBHN_04125

13. L-ascorbate transport via PEP:Pyr PTS
   L-Ascorbate [extracellular space] + Phosphoenolpyruvate [cytosol] -> L-ascorbate-6-phosphate [cytosol] + Pyruvate [cytosol]
   Genes: GBIGEBHN_02075 and GBIGEBHN_02076 and GBIGEBHN_02275

14. L-aspartate transport via ABC system, EC 3.6.3.21
   L-Aspartate [extracellular space] + ATP [cytosol] + H2O [cytosol] -> ADP [cytosol] + L-Aspartate [cytosol] + H+ [cytosol] + Phosphate [cytosol]
   Genes: GBIGEBHN_00294 or GBIGEBHN_00739 or GBIGEBHN_00907 or GBIGEBHN_01507 or GBIGEBHN_03863 or (GBIGEBHN_00739 and GBIGEBHN_03521)

15. L aspartate reversible transport via proton symport
   L-Aspartate [extracellular space] + H+ [extracellular space] -> L-Aspartate [cytosol] + H+ [cytosol]
   Genes: GBIGEBHN_00994

16. Biotin ABC transporter
   ATP [cytosol] + Biotin [extracellular space] + H2O [cytosol] -> ADP [cytosol] + Biotin [cytosol] + H+ [cytosol] + Phosphate [cytosol]
   Genes: GBIGEBHN_00207

17. Butanesulfonate transport via ABC system
   ATP [cytosol] + Butanesulfonate [extracellular space] + H2O [cytosol] -> ADP [cytosol] + Butanesulfonate [cytosol] + H+ [cytosol] + Phosphate [cytosol]
   Genes: GBIGEBHN_02207 and GBIGEBHN_04339

18. Cytochrome c peroxidase
   2 Ferrocytochrome c C42H53FeN8O6S2 [cytosol] + Hydrogen peroxide [periplasm] -> 2 Ferricytochrome c C42H52FeN8O6S2 [cytosol] + 2 H2O [periplasm]

19. Choline transport via ABC system
   ATP [cytosol] + Choline [extracellular space] + H2O [cytosol] -> ADP [cytosol] + Choline [cytosol] + H+ [cytosol] + Phosphate [cytosol]
   Genes: GBIGEBHN_00957 or GBIGEBHN_02043

20. Choline sulfate transport in via ABC system
   ATP [cytosol] + Choline sulfate [extracellular space] + H2O [cytosol] -> ADP [cytosol] + Choline sulfate [cytosol] + H+ [cytosol] + Phosphate [cytosol]
   Genes: GBIGEBHN_02043

21. Citrate transport via acetate antiport
   Acetate [extracellular space] + Citrate [cytosol] -> Acetate [cytosol] + Citrate [extracellular space]
   Genes: GBIGEBHN_00388

22. L-carnitine transport via ABC system
   ATP [cytosol] + L-Carnitine [extracellular space] + H2O [cytosol] -> ADP [cytosol] + L-Carnitine [cytosol] + H+ [cytosol] + Phosphate [cytosol]
   Genes: GBIGEBHN_02043

23. Chromate transport out via proton antiport
   Chromate [cytosol] + H+ [extracellular space] -> Chromate [extracellular space] + H+ [cytosol]
   Genes: GBIGEBHN_02233

24. Cytosine transport in via proton symport
   Cytosine [extracellular space] + H+ [extracellular space] -> Cytosine [cytosol] + H+ [cytosol]
   Genes: GBIGEBHN_02251

25. Crotonobetaine transport in via ABC system
   ATP [cytosol] + Crotonobetaine [extracellular space] + H2O [cytosol] -> ADP [cytosol] + Crotonobetaine [cytosol] + H+ [cytosol] + Phosphate [cytosol]
   Genes: GBIGEBHN_02043

26. L-cysteine transport via ABC system, EC 3.6.3.21
   ATP [cytosol] + L-Cysteine [extracellular space] + H2O [cytosol] -> ADP [cytosol] + L-Cysteine [cytosol] + H+ [cytosol] + Phosphate [cytosol]
   Genes: GBIGEBHN_00294 or GBIGEBHN_00739 or GBIGEBHN_00907 or GBIGEBHN_01507 or (GBIGEBHN_00293 and GBIGEBHN_01485 and GBIGEBHN_03521)

27. Major Facilitator(MFS) TCDB:2.A.1.14.6
   Chloride [extracellular space] <-> Chloride [cytosol]
   Genes: GBIGEBHN_01046

28. Copper export via ATPase, EC 3.6.3.4
   ATP [cytosol] + Copper [cytosol] + H2O [cytosol] -> ADP [cytosol] + Copper [extracellular space] + H+ [cytosol] + Phosphate [cytosol]
   Genes: GBIGEBHN_02540

29. Dodecanoate transport via proton symport
   Dodecanoate (n-C12:0) [periplasm] + H+ [periplasm] -> Dodecanoate (n-C12:0) [cytosol] + H+ [cytosol]
   Genes: GBIGEBHN_02164

30. Dipeptide transport via ABC system  ala asp
   Ala L asp L [extracellular space] + ATP [cytosol] + H2O [cytosol] -> ADP [cytosol] + Ala L asp L [cytosol] + H+ [cytosol] + Phosphate [cytosol]
   Genes: GBIGEBHN_00016 and GBIGEBHN_03115

31. Dipeptide transport via ABC system  gly glu
   ATP [cytosol] + Gly glu L [extracellular space] + H2O [cytosol] -> ADP [cytosol] + Gly glu L [cytosol] + H+ [cytosol] + Phosphate [cytosol]
   Genes: GBIGEBHN_00016 and GBIGEBHN_03115

32. Dipeptide transport via ABC system  met ala
   ATP [cytosol] + H2O [cytosol] + Met L ala L C8H16N2O3S [extracellular space] -> ADP [cytosol] + H+ [cytosol] + Met L ala L C8H16N2O3S [cytosol] + Phosphate [cytosol]
   Genes: GBIGEBHN_00016 and GBIGEBHN_03115

33. Dipeptide transport via ABC system  gly asp
   ATP [cytosol] + Gly asp L [extracellular space] + H2O [cytosol] -> ADP [cytosol] + Gly asp L [cytosol] + H+ [cytosol] + Phosphate [cytosol]
   Genes: GBIGEBHN_00016 and GBIGEBHN_03115

34. Dipeptide transport via ABC system  gly pro L
   ATP [cytosol] + Gly pro L C7H12N2O3 [extracellular space] + H2O [cytosol] -> ADP [cytosol] + Gly pro L C7H12N2O3 [cytosol] + H+ [cytosol] + Phosphate [cytosol]
   Genes: GBIGEBHN_00016 and GBIGEBHN_03115

35. Dipeptide transport via ABC system  cgly
   ATP [cytosol] + Cys Gly [extracellular space] + H2O [cytosol] -> ADP [cytosol] + Cys Gly [cytosol] + H+ [cytosol] + Phosphate [cytosol]
   Genes: GBIGEBHN_00016 and GBIGEBHN_03115

36. Dipeptide transport via ABC system  ala glu
   Ala L glu L [extracellular space] + ATP [cytosol] + H2O [cytosol] -> ADP [cytosol] + Ala L glu L [cytosol] + H+ [cytosol] + Phosphate [cytosol]
   Genes: GBIGEBHN_00016 and GBIGEBHN_03115

37. Dipeptide transport via ABC system  gly asn
   ATP [cytosol] + Gly asn L [extracellular space] + H2O [cytosol] -> ADP [cytosol] + Gly asn L [cytosol] + H+ [cytosol] + Phosphate [cytosol]
   Genes: GBIGEBHN_00016 and GBIGEBHN_03115

38. 1-deoxy-d-xyluose transport
   1-deoxy-D-xylulose [extracellular space] <-> 1-deoxy-D-xylulose [periplasm]
   Genes: GBIGEBHN_00655 or GBIGEBHN_00834

39. Ethanesulfonate transport via ABC system
   ATP [cytosol] + Ethanesulfonate [extracellular space] + H2O [cytosol] -> ADP [cytosol] + Ethanesulfonate [cytosol] + H+ [cytosol] + Phosphate [cytosol]
   Genes: GBIGEBHN_02207 and GBIGEBHN_04339

40. Iron (II) transport via ABC system
   ATP [cytosol] + Fe2+ [extracellular space] + H2O [cytosol] -> ADP [cytosol] + Fe2+ [cytosol] + H+ [cytosol] + Phosphate [cytosol]
   Genes: GBIGEBHN_00699 or GBIGEBHN_01833

41. Iron (III) transport via ABC system, EC 3.6.3.30
   ATP [cytosol] + Iron (Fe3+) [extracellular space] + H2O [cytosol] -> ADP [cytosol] + Iron (Fe3+) [cytosol] + H+ [cytosol] + Phosphate [cytosol]
   Genes: GBIGEBHN_00273 or GBIGEBHN_03865

42. Ferric iron uptake, plasma membrane
   Iron (Fe3+) [extracellular space] <-> Iron (Fe3+) [cytosol]
   Genes: GBIGEBHN_01177 or GBIGEBHN_01178

43. Formate transport in via proton symport
   Formate [extracellular space] + H+ [extracellular space] -> Formate [cytosol] + H+ [cytosol]
   Genes: GBIGEBHN_04251

44. D-fructose transport via PEP:Pyr PTS
   D-Fructose [extracellular space] + Phosphoenolpyruvate [cytosol] -> D-Fructose 1-phosphate [cytosol] + Pyruvate [cytosol]
   Genes: GBIGEBHN_00133 or GBIGEBHN_02275 or (GBIGEBHN_00133 and GBIGEBHN_02275) or (GBIGEBHN_00133 and GBIGEBHN_02273 and GBIGEBHN_02275)

45. D-galactonate transport via proton symport, reversible
   D-Galactonate [extracellular space] + H+ [extracellular space] -> D-Galactonate [cytosol] + H+ [cytosol]
   Genes: GBIGEBHN_04134

46. Galactitol transport via PEP:Pyr PTS
   Galactitol [extracellular space] + Phosphoenolpyruvate [cytosol] -> Galactitol 1-phosphate [cytosol] + Pyruvate [cytosol]
   Genes: GBIGEBHN_00133 or GBIGEBHN_02275

47. D-galacturonate transport via proton symport, reversible
   D-Galacturonate [extracellular space] + H+ [extracellular space] -> D-Galacturonate [cytosol] + H+ [cytosol]
   Genes: GBIGEBHN_00552 or GBIGEBHN_00671

48. D galactose transport in via proton symport
   D-Galactose [extracellular space] + H+ [extracellular space] -> D-Galactose [cytosol] + H+ [cytosol]
   Genes: GBIGEBHN_00535 or GBIGEBHN_02285

49. D-glucosamine transport via PEP:Pyr PTS
   D-Glucosamine [extracellular space] + Phosphoenolpyruvate [cytosol] -> D-Glucosamine 6-phosphate [cytosol] + Pyruvate [cytosol]
   Genes: GBIGEBHN_02275 or (GBIGEBHN_00133 and GBIGEBHN_02275)

50. Gamma butyrobetaine transport in via ABC system
   ATP [cytosol] + Gamma-butyrobetaine [extracellular space] + H2O [cytosol] -> ADP [cytosol] + Gamma-butyrobetaine [cytosol] + H+ [cytosol] + Phosphate [cytosol]
   Genes: GBIGEBHN_02043

51. D-glucuronate transport via proton symport, reversible
   D-Glucuronate [extracellular space] + H+ [extracellular space] -> D-Glucuronate [cytosol] + H+ [cytosol]
   Genes: GBIGEBHN_00552 or GBIGEBHN_00671

52. D-glucose transport via ABC system, EC 3.6.3.17
   ATP [cytosol] + D-Glucose [extracellular space] + H2O [cytosol] -> ADP [cytosol] + D-Glucose [cytosol] + H+ [cytosol] + Phosphate [cytosol]
   Genes: (GBIGEBHN_01339 and GBIGEBHN_01611) or (GBIGEBHN_01611 and GBIGEBHN_01612) or (GBIGEBHN_01339 and GBIGEBHN_01610 and GBIGEBHN_01611)

53. D-glucose transport via PEP:Pyr PTS
   D-Glucose [extracellular space] + Phosphoenolpyruvate [cytosol] -> D-Glucose 6-phosphate [cytosol] + Pyruvate [cytosol]
   Genes: GBIGEBHN_00133 or GBIGEBHN_02275 or (GBIGEBHN_00133 and GBIGEBHN_02275)

54. L-glutamine transport via ABC system, EC 3.6.3.21
   ATP [cytosol] + L-Glutamine [extracellular space] + H2O [cytosol] -> ADP [cytosol] + L-Glutamine [cytosol] + H+ [cytosol] + Phosphate [cytosol]
   Genes: GBIGEBHN_00294 or GBIGEBHN_00739 or GBIGEBHN_00907 or GBIGEBHN_01507 or GBIGEBHN_02948 or (GBIGEBHN_00294 and GBIGEBHN_03862) or (GBIGEBHN_00294 and GBIGEBHN_00513 and GBIGEBHN_03522) or (GBIGEBHN_03862 and GBIGEBHN_03863 and GBIGEBHN_03864)

55. L-glutamate transport via ABC system, EC 3.6.3.21
   ATP [cytosol] + L-Glutamate [extracellular space] + H2O [cytosol] -> ADP [cytosol] + L-Glutamate [cytosol] + H+ [cytosol] + Phosphate [cytosol]
   Genes: GBIGEBHN_00294 or GBIGEBHN_00739 or GBIGEBHN_00907 or GBIGEBHN_01507 or GBIGEBHN_03863 or (GBIGEBHN_00294 and GBIGEBHN_01847) or (GBIGEBHN_00739 and GBIGEBHN_03521)

56. Na+/glutamate symport
   L-Glutamate [extracellular space] + Sodium [extracellular space] -> L-Glutamate [cytosol] + Sodium [cytosol]
   Genes: GBIGEBHN_01354

57. Glycine betaine transport via ABC system
   ATP [cytosol] + Glycine betaine [extracellular space] + H2O [cytosol] -> ADP [cytosol] + Glycine betaine [cytosol] + H+ [cytosol] + Phosphate [cytosol]
   Genes: GBIGEBHN_02043

58. Sn-Glycerol 3-phosphate transport via ABC system, EC 3.6.3.20
   ATP [cytosol] + Glycerol 3-phosphate [extracellular space] + H2O [cytosol] -> ADP [cytosol] + Glycerol 3-phosphate [cytosol] + H+ [cytosol] + Phosphate [cytosol]
   Genes: GBIGEBHN_01338 or (GBIGEBHN_01339 and GBIGEBHN_01610)

59. Gly-Cys ABC transporters
   ATP [cytosol] + Gly-Cys [extracellular space] + H2O [cytosol] -> ADP [cytosol] + Gly-Cys [cytosol] + Phosphate [cytosol]

60. Dipeptide transport via ABC system gly-gln
   ATP [cytosol] + Gly-Gln [extracellular space] + H2O [cytosol] -> ADP [cytosol] + Gly-Gln [cytosol] + H+ [cytosol] + Phosphate [cytosol]

61. Gly-Leu ABC transporters
   ATP [cytosol] + Gly-Leu [extracellular space] + H2O [cytosol] -> ADP [cytosol] + Gly-Leu [cytosol] + Phosphate [cytosol]

62. Dipeptide transport via ABC system gly-met
   ATP [cytosol] + Gly-Met [extracellular space] + H2O [cytosol] -> ADP [cytosol] + Gly-Met [cytosol] + H+ [cytosol] + Phosphate [cytosol]

63. Gly-Phe ABC transporters
   ATP [cytosol] + Gly-Phe [extracellular space] + H2O [cytosol] -> ADP [cytosol] + Gly-Phe [cytosol] + Phosphate [cytosol]

64. Gly-Try ABC transporters
   ATP [cytosol] + Gly-Tyr [extracellular space] + H2O [cytosol] -> ADP [cytosol] + Gly-Tyr [cytosol] + Phosphate [cytosol]

65. Glycine transport via ABC system
   ATP [cytosol] + Glycine [periplasm] + H2O [cytosol] -> ADP [cytosol] + Glycine [cytosol] + H+ [cytosol] + Phosphate [cytosol]
   Genes: GBIGEBHN_02994 and GBIGEBHN_02995 and GBIGEBHN_02996 and GBIGEBHN_02997

66. Glutathione transport
   ATP [cytosol] + Reduced glutathione [extracellular space] + H2O [cytosol] -> ADP [cytosol] + Reduced glutathione [cytosol] + H+ [cytosol] + Phosphate [cytosol]
   Genes: GBIGEBHN_02137 or (GBIGEBHN_00293 and GBIGEBHN_03521) or (GBIGEBHN_00790 and GBIGEBHN_02143) or (GBIGEBHN_00036 and GBIGEBHN_00790 and GBIGEBHN_02143) or (GBIGEBHN_00164 and GBIGEBHN_00790 and GBIGEBHN_02143) or (GBIGEBHN_00036 and GBIGEBHN_00164 and GBIGEBHN_00790 and GBIGEBHN_02143)

67. L-gulonate transport
   L-gulonate [extracellular space] <-> L-gulonate [periplasm]
   Genes: GBIGEBHN_00655 or GBIGEBHN_00834

68. H2s transport (diffusion)
   Hydrogen sulfide [cytosol] <-> Hydrogen sulfide [extracellular space]
   Genes: none (spontaneous)

69. Hexadecanoate transport via proton symport
   H+ [periplasm] + Hexadecanoate (n-C16:0) [periplasm] -> H+ [cytosol] + Hexadecanoate (n-C16:0) [cytosol]
   Genes: GBIGEBHN_02431

70. Hexanesulfonate transport via ABC system
   ATP [cytosol] + H2O [cytosol] + Hexanesulfonate [extracellular space] -> ADP [cytosol] + H+ [cytosol] + Hexanesulfonate [cytosol] + Phosphate [cytosol]
   Genes: GBIGEBHN_02207 and GBIGEBHN_04339

71. L-histidine transport via ABC system, EC 3.6.3.21
   ATP [cytosol] + H2O [cytosol] + L-Histidine [extracellular space] -> ADP [cytosol] + H+ [cytosol] + L-Histidine [cytosol] + Phosphate [cytosol]
   Genes: GBIGEBHN_00294 or GBIGEBHN_00369 or GBIGEBHN_00739 or GBIGEBHN_00907 or GBIGEBHN_01507 or GBIGEBHN_01850

72. Ydroxyphenylacetate transport in via proton symporter
   4-Hydroxyphenylacetate [extracellular space] + H+ [extracellular space] -> 4-Hydroxyphenylacetate [cytosol] + H+ [cytosol]
   Genes: GBIGEBHN_00264

73. Hydroquinone transport inout via proton symport
   H+ [extracellular space] + Hydroquinone [extracellular space] <-> H+ [cytosol] + Hydroquinone [cytosol]

74. L-isoleucine transport via ABC system
   ATP [cytosol] + H2O [cytosol] + L-Isoleucine [extracellular space] -> ADP [cytosol] + H+ [cytosol] + L-Isoleucine [cytosol] + Phosphate [cytosol]
   Genes: GBIGEBHN_00294 or GBIGEBHN_00739 or GBIGEBHN_00907 or GBIGEBHN_01507

75. L isoleucine reversible transport via proton symport
   H+ [extracellular space] + L-Isoleucine [extracellular space] -> H+ [cytosol] + L-Isoleucine [cytosol]
   Genes: GBIGEBHN_02700

76. Inositol transport in via ABC transport
   ATP [cytosol] + H2O [cytosol] + Myo-Inositol [extracellular space] -> ADP [cytosol] + H+ [cytosol] + Myo-Inositol [cytosol] + Phosphate [cytosol]
   Genes: GBIGEBHN_00745

77. Inositol transport in via proton symport
   H+ [extracellular space] + Myo-Inositol [extracellular space] -> H+ [cytosol] + Myo-Inositol [cytosol]
   Genes: GBIGEBHN_02241 or GBIGEBHN_04149

78. Isethionate transport via ABC system
   ATP [cytosol] + H2O [cytosol] + Isethionate [extracellular space] -> ADP [cytosol] + H+ [cytosol] + Isethionate [cytosol] + Phosphate [cytosol]
   Genes: GBIGEBHN_02207 and GBIGEBHN_04339

79. Lactose transport via ABC system (import)
   ATP [cytosol] + H2O [cytosol] + Lactose [extracellular space] -> ADP [cytosol] + H+ [cytosol] + Lactose [cytosol] + Phosphate [cytosol]
   Genes: GBIGEBHN_01611 and GBIGEBHN_01612

80. Cysteate transport via ABC system
   L-Cysteate [extracellular space] + ATP [cytosol] + H2O [cytosol] -> L-Cysteate [cytosol] + ADP [cytosol] + H+ [cytosol] + Phosphate [cytosol]
   Genes: GBIGEBHN_02207 and GBIGEBHN_04339

81. L-leucine transport via ABC system
   ATP [cytosol] + H2O [cytosol] + L-Leucine [extracellular space] -> ADP [cytosol] + H+ [cytosol] + L-Leucine [cytosol] + Phosphate [cytosol]
   Genes: GBIGEBHN_00294 or GBIGEBHN_00739 or GBIGEBHN_00907 or GBIGEBHN_01507

82. L-leucine transport in via sodium symport
   L-Leucine [periplasm] + Sodium [periplasm] <-> L-Leucine [cytosol] + Sodium [cytosol]
   Genes: GBIGEBHN_01196

83. L leucine reversible transport via proton symport
   H+ [extracellular space] + L-Leucine [extracellular space] -> H+ [cytosol] + L-Leucine [cytosol]
   Genes: GBIGEBHN_02700

84. L lysine transport out via proton antiport reversible
   H+ [extracellular space] + L-Lysine [cytosol] -> H+ [cytosol] + L-Lysine [extracellular space]
   Genes: GBIGEBHN_00643

85. L LACt3
   H+ [extracellular space] + L-Lactate [cytosol] -> H+ [cytosol] + L-Lactate [extracellular space]
   Genes: GBIGEBHN_01019

86. MALTHPabc
   ATP [cytosol] + H2O [cytosol] + Maltoheptaose [extracellular space] -> ADP [cytosol] + H+ [cytosol] + Maltoheptaose [cytosol] + Phosphate [cytosol]
   Genes: GBIGEBHN_01339 and GBIGEBHN_01610 and GBIGEBHN_01611

87. Maltohexaose transport via ABC system
   ATP [cytosol] + H2O [cytosol] + Maltohexaose [extracellular space] -> ADP [cytosol] + H+ [cytosol] + Maltohexaose [cytosol] + Phosphate [cytosol]
   Genes: GBIGEBHN_01608 and GBIGEBHN_01610

88. Maltotriose transport via ABC system, EC 3.6.3
   ATP [cytosol] + H2O [cytosol] + Maltotriose [extracellular space] -> ADP [cytosol] + H+ [cytosol] + Maltotriose [cytosol] + Phosphate [cytosol]
   Genes: GBIGEBHN_01608 and GBIGEBHN_01610

89. Maltose transport via ABC system, EC 3.6.3.19
   ATP [cytosol] + H2O [cytosol] + Maltose [extracellular space] -> ADP [cytosol] + H+ [cytosol] + Maltose [cytosol] + Phosphate [cytosol]
   Genes: GBIGEBHN_01608 or GBIGEBHN_01610 or (GBIGEBHN_01339 and GBIGEBHN_01611) or (GBIGEBHN_01611 and GBIGEBHN_01612) or (GBIGEBHN_01339 and GBIGEBHN_01610 and GBIGEBHN_01611)

90. Maltose transport via PEP:Pyr PTS
   Maltose [extracellular space] + Phosphoenolpyruvate [cytosol] -> Maltose 6'-phosphate [cytosol] + Pyruvate [cytosol]
   Genes: GBIGEBHN_02275 or (GBIGEBHN_00133 and GBIGEBHN_02275)

91. MAN1P transport inout via proton symport
   H+ [extracellular space] + D-Mannose 1-phosphate [extracellular space] <-> H+ [cytosol] + D-Mannose 1-phosphate [cytosol]

92. D-mannose transport via PEP:Pyr PTS
   D-Mannose [extracellular space] + Phosphoenolpyruvate [cytosol] -> D-Mannose 6-phosphate [cytosol] + Pyruvate [cytosol]
   Genes: GBIGEBHN_00133 or GBIGEBHN_02273 or GBIGEBHN_02275 or (GBIGEBHN_00133 and GBIGEBHN_02273 and GBIGEBHN_02275)

93. D-methionine transport via ABC system
   ATP [cytosol] + H2O [cytosol] + D-Methionine [extracellular space] -> ADP [cytosol] + H+ [cytosol] + D-Methionine [cytosol] + Phosphate [cytosol]
   Genes: GBIGEBHN_02223 or GBIGEBHN_02933 or GBIGEBHN_03877 or (GBIGEBHN_03876 and GBIGEBHN_03877) or (GBIGEBHN_00905 and GBIGEBHN_00906 and GBIGEBHN_00907)

94. L methionine R oxide transport via ABC system
   ATP [cytosol] + H2O [cytosol] + L methionine R oxide [extracellular space] -> ADP [cytosol] + H+ [cytosol] + L methionine R oxide [cytosol] + Phosphate [cytosol]
   Genes: GBIGEBHN_03877 or (GBIGEBHN_00905 and GBIGEBHN_00906 and GBIGEBHN_00907)

95. L methionine S oxide transport via ABC system
   ATP [cytosol] + H2O [cytosol] + L Methionine S oxide [extracellular space] -> ADP [cytosol] + H+ [cytosol] + L Methionine S oxide [cytosol] + Phosphate [cytosol]
   Genes: GBIGEBHN_03877 or (GBIGEBHN_00905 and GBIGEBHN_00906 and GBIGEBHN_00907)

96. L-methionine transport via ABC system
   ATP [cytosol] + H2O [cytosol] + L-Methionine [extracellular space] -> ADP [cytosol] + H+ [cytosol] + L-Methionine [cytosol] + Phosphate [cytosol]
   Genes: GBIGEBHN_00294 or GBIGEBHN_00739 or GBIGEBHN_00907 or GBIGEBHN_01507 or GBIGEBHN_02933 or GBIGEBHN_02935 or GBIGEBHN_03876 or GBIGEBHN_03877 or (GBIGEBHN_03876 and GBIGEBHN_03877) or (GBIGEBHN_00905 and GBIGEBHN_00906 and GBIGEBHN_00907)

97. Magnesium transport in/out via permease (no H+)
   Magnesium [cytosol] <-> Magnesium [extracellular space]
   Genes: GBIGEBHN_00169 or GBIGEBHN_00239

98. Mannitol transport via PEP:Pyr PTS
   D-Mannitol [extracellular space] + Phosphoenolpyruvate [cytosol] -> D-Mannitol 1-phosphate [cytosol] + Pyruvate [cytosol]
   Genes: GBIGEBHN_00133 or GBIGEBHN_02276 or (GBIGEBHN_00133 and GBIGEBHN_02275) or (GBIGEBHN_02275 and GBIGEBHN_02276)

99. Manganese transport via ABC system, EC 3.6.3.35
   ATP [cytosol] + H2O [cytosol] + Manganese [extracellular space] -> ADP [cytosol] + H+ [cytosol] + Manganese [cytosol] + Phosphate [cytosol]
   Genes: GBIGEBHN_03803 or (GBIGEBHN_01763 and GBIGEBHN_03879) or (GBIGEBHN_03878 and GBIGEBHN_03879)

100. Methanesulfonate transport via ABC system
   ATP [cytosol] + H2O [cytosol] + Methanesulfonate [extracellular space] -> ADP [cytosol] + H+ [cytosol] + Methanesulfonate [cytosol] + Phosphate [cytosol]
   Genes: GBIGEBHN_02207 and GBIGEBHN_04339

101. Nickel transport via ABC system, EC 3.6.3.24
   ATP [cytosol] + H2O [cytosol] + Nickel [extracellular space] -> ADP [cytosol] + H+ [cytosol] + Nickel [cytosol] + Phosphate [cytosol]
   Genes: GBIGEBHN_00790 or GBIGEBHN_00957 or GBIGEBHN_02140 or (GBIGEBHN_02135 and GBIGEBHN_02140)

102. Nitrate transport in via proton symport
   H+ [extracellular space] + Nitrate [extracellular space] -> H+ [cytosol] + Nitrate [cytosol]
   Genes: GBIGEBHN_00653

103. Octadecanoate transport via proton symport
   H+ [periplasm] + Octadecanoate (n-C18:0) [periplasm] -> H+ [cytosol] + Octadecanoate (n-C18:0) [cytosol]
   Genes: GBIGEBHN_03369

104. Octadecenoate transport via proton symport
   H+ [periplasm] + Octadecenoate (n-C18:1) [periplasm] -> H+ [cytosol] + Octadecenoate (n-C18:1) [cytosol]
   Genes: GBIGEBHN_03369

105. Phosphate transport in/out via three Na+ symporter
   3 Sodium [extracellular space] + Phosphate [extracellular space] -> 3 Sodium [cytosol] + Phosphate [cytosol]
   Genes: GBIGEBHN_02308

106. Tripeptide Opp3 transport
   ATP [cytosol] + H2O [cytosol] + Proline-histidine-glutamine tripeptide [extracellular space] -> ADP [cytosol] + H+ [cytosol] + Phosphate [cytosol] + Proline-histidine-glutamine tripeptide [cytosol]
   Genes: GBIGEBHN_01476 and GBIGEBHN_01477

107. L-proline transport via ABC system
   ATP [cytosol] + H2O [cytosol] + L-Proline [extracellular space] -> ADP [cytosol] + H+ [cytosol] + Phosphate [cytosol] + L-Proline [cytosol]
   Genes: GBIGEBHN_00294 or GBIGEBHN_00739 or GBIGEBHN_00907 or GBIGEBHN_01507

108. Putrescine transport via ABC system, EC 3.6.3.31
   ATP [cytosol] + H2O [cytosol] + Putrescine [extracellular space] -> ADP [cytosol] + H+ [cytosol] + Phosphate [cytosol] + Putrescine [cytosol]
   Genes: GBIGEBHN_00273 or GBIGEBHN_01463 or GBIGEBHN_01512 or GBIGEBHN_02043 or (GBIGEBHN_00272 and GBIGEBHN_00745) or (GBIGEBHN_00745 and GBIGEBHN_01461) or (GBIGEBHN_00745 and GBIGEBHN_01462)

109. Riboflavin transport in via proton symport
   H+ [extracellular space] + Riboflavin C17H20N4O6 [extracellular space] -> H+ [cytosol] + Riboflavin C17H20N4O6 [cytosol]

110. L-rhamnose transport (ATP-dependent)
   ATP [cytosol] + H2O [cytosol] + L-Rhamnose [extracellular space] -> ADP [cytosol] + H+ [cytosol] + Phosphate [cytosol] + L-Rhamnose [cytosol]
   Genes: GBIGEBHN_00016 and GBIGEBHN_00017

111. Tripeptide transport
   ATP [cytosol] + H2O [cytosol] + Serine-glutamine-glycine tripeptide [extracellular space] -> ADP [cytosol] + H+ [cytosol] + Phosphate [cytosol] + Serine-glutamine-glycine tripeptide [cytosol]
   Genes: GBIGEBHN_01476 and GBIGEBHN_01477

112. SKMt2
   H+ [extracellular space] + Shikimate [extracellular space] -> H+ [cytosol] + Shikimate [cytosol]
   Genes: GBIGEBHN_04177

113. Sulfate transport in via proton symport
   H+ [extracellular space] + Sulfate [extracellular space] -> H+ [cytosol] + Sulfate [cytosol]
   Genes: GBIGEBHN_00919

114. Spermidine transport via ABC system, EC 3.6.3.31
   ATP [cytosol] + H2O [cytosol] + Spermidine [extracellular space] -> ADP [cytosol] + H+ [cytosol] + Phosphate [cytosol] + Spermidine [cytosol]
   Genes: GBIGEBHN_00273 or GBIGEBHN_02043 or (GBIGEBHN_00272 and GBIGEBHN_00745) or (GBIGEBHN_00745 and GBIGEBHN_01461) or (GBIGEBHN_00745 and GBIGEBHN_01462)

115. STFRNAt
   Staphyloferrin A [cytosol] -> Staphyloferrin A [extracellular space]
   Genes: GBIGEBHN_02880

116. Sucrose ABC transporter (periplasm)
   ATP [cytosol] + H2O [cytosol] + Sucrose [periplasm] -> ADP [cytosol] + H+ [cytosol] + Phosphate [cytosol] + Sucrose [cytosol]
   Genes: GBIGEBHN_01339

117. Sucrose transport via PEP:Pyr PTS
   Phosphoenolpyruvate [cytosol] + Sucrose [extracellular space] -> Pyruvate [cytosol] + Sucrose 6-phosphate [cytosol]
   Genes: GBIGEBHN_00133 or GBIGEBHN_02275 or (GBIGEBHN_00133 and GBIGEBHN_02275)

118. Sulfoacetate transport via ABC system
   ATP [cytosol] + H2O [cytosol] + Sulfoacetate [extracellular space] -> ADP [cytosol] + H+ [cytosol] + Phosphate [cytosol] + Sulfoacetate [cytosol]
   Genes: GBIGEBHN_02207 and GBIGEBHN_04339

119. Sulfate transport via ABC system, EC 3.6.3.25
   ATP [cytosol] + H2O [cytosol] + Sulfate [extracellular space] -> ADP [cytosol] + H+ [cytosol] + Phosphate [cytosol] + Sulfate [cytosol]
   Genes: GBIGEBHN_00745 or GBIGEBHN_01512 or GBIGEBHN_02817

120. Sulfur diffusion
   Sulfur [extracellular space] <-> Sulfur [cytosol]
   Genes: none (spontaneous)

121. Tartrate/succinate antiporter
   Succinate [cytosol] + L-tartrate [extracellular space] <-> Succinate [extracellular space] + L-tartrate [cytosol]

122. Taurine transport via ABC system, EC 3.6.3.36
   ATP [cytosol] + H2O [cytosol] + Taurine [extracellular space] -> ADP [cytosol] + H+ [cytosol] + Phosphate [cytosol] + Taurine [cytosol]
   Genes: GBIGEBHN_02207 or GBIGEBHN_02279 or GBIGEBHN_03279 or GBIGEBHN_04078 or (GBIGEBHN_02207 and GBIGEBHN_04339)

123. Thymine transport inout via proton symport
   H+ [extracellular space] + Thymine [extracellular space] -> H+ [cytosol] + Thymine [cytosol]

124. Trehalose  transport via ABC system
   ATP [cytosol] + H2O [cytosol] + Trehalose [extracellular space] -> ADP [cytosol] + H+ [cytosol] + Phosphate [cytosol] + Trehalose [cytosol]
   Genes: GBIGEBHN_01339 and GBIGEBHN_01610 and GBIGEBHN_01611

125. Trehalose transport via PEP:Pyr PTS, EC 2.7.1.69
   Phosphoenolpyruvate [cytosol] + Trehalose [extracellular space] -> Pyruvate [cytosol] + Alpha,alpha'-Trehalose 6-phosphate [cytosol]
   Genes: GBIGEBHN_00115 or GBIGEBHN_00133 or GBIGEBHN_02275 or (GBIGEBHN_00133 and GBIGEBHN_02275)

126. Thiosulfate transport via ABC system, EC 3.6.3.25
   ATP [cytosol] + H2O [cytosol] + Thiosulfate [extracellular space] -> ADP [cytosol] + H+ [cytosol] + Phosphate [cytosol] + Thiosulfate [cytosol]
   Genes: GBIGEBHN_00745 or GBIGEBHN_02817

127. Tetradecanoate transport via proton symport
   H+ [periplasm] + Tetradecanoate (n-C14:0) [periplasm] -> H+ [cytosol] + Tetradecanoate (n-C14:0) [cytosol]
   Genes: GBIGEBHN_02164

128. Tetracyline/H+ Antiport
   H+ [extracellular space] + Tetracycline [cytosol] -> H+ [cytosol] + Tetracycline [extracellular space]
   Genes: GBIGEBHN_02804

129. L-valine transport via ABC system
   ATP [cytosol] + H2O [cytosol] + L-Valine [extracellular space] -> ADP [cytosol] + H+ [cytosol] + Phosphate [cytosol] + L-Valine [cytosol]
   Genes: GBIGEBHN_00294 or GBIGEBHN_00739 or GBIGEBHN_00907 or GBIGEBHN_01507

130. L valine reversible transport via proton symport
   H+ [extracellular space] + L-Valine [extracellular space] -> H+ [cytosol] + L-Valine [cytosol]
   Genes: GBIGEBHN_02700

131. Xylobiose ABC transport
   ATP [cytosol] + H2O [cytosol] + Xylobiose [extracellular space] -> ADP [cytosol] + H+ [cytosol] + Phosphate [cytosol] + Xylobiose [cytosol]

132. D-xylose transport via ABC system
   ATP [cytosol] + H2O [cytosol] + D-Xylose [extracellular space] -> ADP [cytosol] + H+ [cytosol] + Phosphate [cytosol] + D-Xylose [cytosol]
   Genes: (GBIGEBHN_00016 and GBIGEBHN_00017) or (GBIGEBHN_00796 and GBIGEBHN_01003 and GBIGEBHN_01346)

133. D-xylose transport in via proton symport
   H+ [extracellular space] + D-Xylose [extracellular space] -> H+ [cytosol] + D-Xylose [cytosol]
   Genes: GBIGEBHN_00846 or GBIGEBHN_02285

134. Zinc transport via ABC system, EC 3.6.3.5
   ATP [cytosol] + H2O [cytosol] + Zinc [extracellular space] -> ADP [cytosol] + H+ [cytosol] + Phosphate [cytosol] + Zinc [cytosol]
   Genes: GBIGEBHN_02140 or GBIGEBHN_02818

135. Acetoin transport via ABC system
   R Acetoin [extracellular space] + ATP [cytosol] + H2O [cytosol] -> R Acetoin [cytosol] + ADP [cytosol] + H+ [cytosol] + Phosphate [cytosol]
   Genes: GBIGEBHN_01870 or (GBIGEBHN_02972 and GBIGEBHN_02973)

136. Acetoin efflux  via ABC system
   R Acetoin [cytosol] + ATP [cytosol] + H2O [cytosol] -> R Acetoin [extracellular space] + ADP [cytosol] + H+ [cytosol] + Phosphate [cytosol]
   Genes: GBIGEBHN_02972 and GBIGEBHN_02973

137. Cobalt (Co+2) transport via diffusion (extracellular to cytoplasm)
   Co2+ [cytosol] <-> Co2+ [extracellular space]
   Genes: GBIGEBHN_00169 or GBIGEBHN_00239

138. Cobalt transport via ABC system
   ATP [cytosol] + Co2+ [extracellular space] + H2O [cytosol] -> ADP [cytosol] + Co2+ [cytosol] + H+ [cytosol] + Phosphate [cytosol]
   Genes: GBIGEBHN_02140 or GBIGEBHN_02685 or (GBIGEBHN_00208 and GBIGEBHN_00209)

139. Nitrite transport in via proton symport, reversible
   H+ [extracellular space] + Nitrite [extracellular space] -> H+ [cytosol] + Nitrite [cytosol]
   Genes: GBIGEBHN_00653

140. Nitrate transport in via nitrite antiport
   Nitrite [cytosol] + Nitrate [extracellular space] -> Nitrite [extracellular space] + Nitrate [cytosol]
   Genes: GBIGEBHN_00653

141. D-ribose transport via ABC system, EC 3.6.3.17
   ATP [cytosol] + H2O [cytosol] + D-Ribose [extracellular space] -> ADP [cytosol] + H+ [cytosol] + Phosphate [cytosol] + D-Ribose [cytosol]
   Genes: GBIGEBHN_00796 or (GBIGEBHN_00183 and GBIGEBHN_01906) or (GBIGEBHN_00795 and GBIGEBHN_00796) or (GBIGEBHN_00796 and GBIGEBHN_01393) or (GBIGEBHN_01339 and GBIGEBHN_01611) or (GBIGEBHN_01611 and GBIGEBHN_01612) or (GBIGEBHN_00795 and GBIGEBHN_00796 and GBIGEBHN_00797) or (GBIGEBHN_00796 and GBIGEBHN_02330 and GBIGEBHN_04195) or (GBIGEBHN_01339 and GBIGEBHN_01610 and GBIGEBHN_01611)

142. D ribose transport out via ABC system
   ATP [cytosol] + H2O [cytosol] + D-Ribose [cytosol] -> ADP [cytosol] + H+ [cytosol] + Phosphate [cytosol] + D-Ribose [extracellular space]
   Genes: GBIGEBHN_00795 and GBIGEBHN_00796 and GBIGEBHN_00797

Boundary reactions, cytosol, both ways: R R 2 3 Butanediol; Benzaldehyde; Indole 3 acetaldehyde.

Boundary reactions, extracellular space, both ways: Methanethiol; Mercury charged 2.

Boundary reactions, extracellular space, leaves the system: Pimelate; Trithionate.